MetaCyc:traumatin and (Z)-3-hexen-1-yl acetate biosynthesis in an organism or community that the file does not name
Subsystem of Model Exported from COBRA Toolbox (emilpaulitz/PCM), a genome-scale metabolic model of an organism or community that the file does not name. It holds 3 reactions and 3 genes.

1. 13-lipoperoxidase (LOX_h_EXP_1), EC 1.13.11.12
   O2, oxygen [chloroplast] + [FA0101] FA 18:3(9Z,12Z,15Z) [chloroplastMembrane] + 0.381372 prot_G00019 [chloroplast] => [FA0200] FA 18:3;O2 [(9Z,11E,15Z)-(13S)-Hydroperoxyoctadeca-9,11,15-trienoate] [chloroplastMembrane]
   Genes: ATN13_1G60500
   Rhea 34495, 34496; KEGG R07869; MetaNetX MNXR111452

2. 13-lipoperoxidase (LOX_h_EXP_2), EC 1.13.11.12
   O2, oxygen [chloroplast] + [FA0101] FA 18:3(9Z,12Z,15Z) [chloroplastMembrane] + 0.382361 prot_G00404 [chloroplast] => [FA0200] FA 18:3;O2 [(9Z,11E,15Z)-(13S)-Hydroperoxyoctadeca-9,11,15-trienoate] [chloroplastMembrane]
   Genes: ATN13_1G65130
   Rhea 34495, 34496; KEGG R07869; MetaNetX MNXR111452

3. 13-lipoperoxidase (LOX_h_EXP_3), EC 1.13.11.12
   O2, oxygen [chloroplast] + [FA0101] FA 18:3(9Z,12Z,15Z) [chloroplastMembrane] + 0.372144 prot_G00739 [chloroplast] => [FA0200] FA 18:3;O2 [(9Z,11E,15Z)-(13S)-Hydroperoxyoctadeca-9,11,15-trienoate] [chloroplastMembrane]
   Genes: ATN13_3G41170
   Rhea 34495, 34496; KEGG R07869; MetaNetX MNXR111452

Genes: ATN13_1G60500, ATN13_1G65130, ATN13_3G41170